# Cardiolipin Biosynthesis CL(i-12:0/i-15:0/18:2(9Z,11Z)/a-17:0) (SMP0052035, PW052943)

Organism: Homo sapiens
Category: Disease

## Summary
Cardiolipin (CL) is an important component of the inner mitochondrial membrane where it constitutes about 20% of the total lipid composition. It is essential for the optimal function of numerous enzymes that are involved in mitochondrial energy metabolism. (Wikipedia) Cardiolipin biosynthesis occurs mainly in the mitochondria, but there also exists an alternative synthesis route for CDP-diacylglycerol that takes place in the endoplasmic reticulum. This second route may supplement this pathway. All membrane-localized enzymes are coloured dark green in the image. First, dihydroxyacetone phosphate (or glycerone phosphate) from glycolysis is used by the cytosolic enzyme glycerol-3-phosphate dehydrogenase [NAD(+)] to synthesize sn-glycerol 3-phosphate. Second, the mitochondrial outer membrane enzyme glycerol-3-phosphate acyltransferase esterifies an acyl-group to the sn-1 position of sn-glycerol 3-phosphate to form 1-acyl-sn-glycerol 3-phosphate (lysophosphatidic acid or LPA). Third, the enzyme 1-acyl-sn-glycerol-3-phosphate acyltransferase converts LPA into phosphatidic acid (PA or 1,2-diacyl-sn-glycerol 3-phosphate) by esterifying an acyl-group to the sn-2 position of the glycerol backbone. PA is then transferred to the inner mitochondrial membrane to continue cardiolipin synthesis. Fourth, magnesium-dependent phosphatidate cytidylyltransferase catalyzes the conversion of PA into CDP-diacylglycerol. Fifth, CDP-diacylglycerol--glycerol-3-phosphate 3-phosphatidyltransferase synthesizes phosphatidylglycerophosphate (PGP). Sixth, phosphatidylglycerophosphatase and protein-tyrosine phosphatase dephosphorylates PGP to form phosphatidylglycerol (PG). Last, cardiolipin synthase catalyzes the synthesis of cardiolipin by transferring a phosphatidyl group from a second CDP-diacylglycerol to PG. It requires a divalent metal cation cofactor. Newly synthesized cardiolipins undergo remodeling, a process carried out by the enzyme tafazzin. A mutated tafazzin gene disrupts this post-synthetic remodeling and causes Barth syndrome (BTHS), an X-linked human disease (PMID: 16973164). BTHS patients seem to lack acyl specificity and consequently, many potential cardiolipin species can exist (PMID: 16226238).

## Proteins
Phosphatidate cytidylyltransferase 2 (CDS2, O95674); Cardiolipin synthase (CRLS1, Q9UJA2); CDP-diacylglycerol--glycerol-3-phosphate 3-phosphatidyltransferase, mitochondrial (PGS1, Q32NB8); Glycerol-3-phosphate acyltransferase 1, mitochondrial (GPAM, Q9HCL2); Glycerol-3-phosphate dehydrogenase [NAD(+)], cytoplasmic (GPD1, P21695); Phosphatidylglycerophosphatase and protein-tyrosine phosphatase 1 (PTPMT1, Q8WUK0); 1-acyl-sn-glycerol-3-phosphate acyltransferase epsilon (AGPAT5, Q9NUQ2)

## Metabolites
CDP-DG(18:2(9Z,11Z)/a-17:0); CDP-DG(i-12:0/i-15:0); CL(i-12:0/i-15:0/18:2(9Z,11Z)/a-17:0); Coenzyme A; Cytidine monophosphate; Cytidine triphosphate; Dihydroxyacetone phosphate; Glycerol 3-phosphate; Hydrogen Ion; Isododecanoyl-CoA; Isopentadecanoyl-CoA; LPA(i-12:0/0:0); NAD; NADH; PA(i-12:0/i-15:0); PG(i-12:0/i-15:0); PGP(i-12:0/i-15:0); Phosphate; Pyrophosphate; Water

## Reactions and transport
1. NADH + Dihydroxyacetone phosphate + Hydrogen Ion => NAD + Glycerol 3-phosphate; catalyst: Glycerol-3-phosphate dehydrogenase [NAD(+)], cytoplasmic (GPD1)
2. Isododecanoyl-CoA + Glycerol 3-phosphate => Coenzyme A + LPA(i-12:0/0:0); catalyst: Glycerol-3-phosphate acyltransferase 1, mitochondrial (GPAM)
3. LPA(i-12:0/0:0) + Isopentadecanoyl-CoA => Coenzyme A + PA(i-12:0/i-15:0); catalyst: 1-acyl-sn-glycerol-3-phosphate acyltransferase epsilon (AGPAT5)
4. Cytidine triphosphate + PA(i-12:0/i-15:0) => Pyrophosphate + CDP-DG(i-12:0/i-15:0); catalyst: Phosphatidate cytidylyltransferase 2 (CDS2); EC 2.7.7.41
5. Glycerol 3-phosphate + CDP-DG(i-12:0/i-15:0) => PGP(i-12:0/i-15:0) + Cytidine monophosphate; catalyst: CDP-diacylglycerol--glycerol-3-phosphate 3-phosphatidyltransferase, mitochondrial (PGS1); EC 2.7.8.5
6. PGP(i-12:0/i-15:0) + Water => PG(i-12:0/i-15:0) + Phosphate; catalyst: Phosphatidylglycerophosphatase and protein-tyrosine phosphatase 1 (PTPMT1)
7. PG(i-12:0/i-15:0) + CDP-DG(18:2(9Z,11Z)/a-17:0) => Cytidine monophosphate + CL(i-12:0/i-15:0/18:2(9Z,11Z)/a-17:0); catalyst: Cardiolipin synthase (CRLS1)

## Linked pathways
Glycolysis via Dihydroxyacetone phosphate

## References
PMID 16678169, PMID 21173190, PMID 22409430, PMID 18238778, PMID 16460752, PMID 24549054, PMID 7772607, PMID 14702039, PMID 17974005